Reactions with no subsystem in Chlamydomonas reinhardtii (part 24 of 31)
Subsystem of model_merged_ori (HerbertYao/algal-pcFBA), a genome-scale metabolic model of Chlamydomonas reinhardtii. It holds 10541 reactions and 434 genes.

- 3.78074 cplx_x(1320) → enzyme_34HPPYRI. enzymeForm_34HPPYRI_cplx_x(1320), no gene assigned.
- 3.78074 cplx_x(1320) → enzyme_34HPPYRI_rev. enzymeForm_34HPPYRI_rev_cplx_x(1320), no gene assigned.
- protein_Cre17.g732802 → cplx_x(1321). cplxForm_x(1321), no gene assigned.
- 1.30263 cplx_x(1321) → enzyme_FAA. enzymeForm_FAA_cplx_x(1321), no gene assigned.
- 1.30263 cplx_x(1321) → enzyme_FAA_rev. enzymeForm_FAA_rev_cplx_x(1321), no gene assigned.
- protein_Cre02.g091200 → cplx_x(1322). cplxForm_x(1322), no gene assigned.
- 1.2212 cplx_x(1322) → enzyme_HGDO. enzymeForm_HGDO_cplx_x(1322), no gene assigned.
- 1.2212 cplx_x(1322) → enzyme_HGDO_rev. enzymeForm_HGDO_rev_cplx_x(1322), no gene assigned.
- protein_Cre09.g398993 → cplx_x(1323). cplxForm_x(1323), no gene assigned.
- 1.3609 cplx_x(1323) → enzyme_HPPD. enzymeForm_HPPD_cplx_x(1323), no gene assigned.
- 1.3609 cplx_x(1323) → enzyme_HPPD_rev. enzymeForm_HPPD_rev_cplx_x(1323), no gene assigned.
- protein_Cre09.g399030 → cplx_x(1324). cplxForm_x(1324), no gene assigned.
- 1.36479 cplx_x(1324) → enzyme_HPPD. enzymeForm_HPPD_cplx_x(1324), no gene assigned.
- 1.36479 cplx_x(1324) → enzyme_HPPD_rev. enzymeForm_HPPD_rev_cplx_x(1324), no gene assigned.
- protein_Cre11.g467690 → cplx_x(1325). cplxForm_x(1325), no gene assigned.
- 1.79501 cplx_x(1325) → enzyme_MAAI. enzymeForm_MAAI_cplx_x(1325), no gene assigned.
- 1.79501 cplx_x(1325) → enzyme_MAAI_rev. enzymeForm_MAAI_rev_cplx_x(1325), no gene assigned.
- 1.79501 cplx_x(1325) → enzyme_MAAIn. enzymeForm_MAAIn_cplx_x(1325), no gene assigned.
- 1.79501 cplx_x(1325) → enzyme_MAAIn_rev. enzymeForm_MAAIn_rev_cplx_x(1325), no gene assigned.
- protein_Cre08.g360100 → cplx_x(1326). cplxForm_x(1326), no gene assigned.
- 1.22979 cplx_x(1326) → enzyme_ALPH. enzymeForm_ALPH_cplx_x(1326), no gene assigned.
- 1.22979 cplx_x(1326) → enzyme_ALPH_rev. enzymeForm_ALPH_rev_cplx_x(1326), no gene assigned.
- 1.22979 cplx_x(1326) → enzyme_ALPHm. enzymeForm_ALPHm_cplx_x(1326), no gene assigned.
- 1.22979 cplx_x(1326) → enzyme_ALPHm_rev. enzymeForm_ALPHm_rev_cplx_x(1326), no gene assigned.
- protein_Cre01.g004500 + protein_Cre06.g252650 → cplx_x(1327)x(1328). cplxForm_x(1327)x(1328), no gene assigned.
- 0.953052 cplx_x(1327)x(1328) → enzyme_IMDHT. enzymeForm_IMDHT_cplx_x(1327)x(1328), no gene assigned.
- 0.953052 cplx_x(1327)x(1328) → enzyme_IMDHT_rev. enzymeForm_IMDHT_rev_cplx_x(1327)x(1328), no gene assigned.
- 0.953052 cplx_x(1327)x(1328) → enzyme_IMDHT_3c2hmp. enzymeForm_IMDHT_3c2hmp_cplx_x(1327)x(1328), no gene assigned.
- 0.953052 cplx_x(1327)x(1328) → enzyme_IMDHT_3c2hmp_rev. enzymeForm_IMDHT_3c2hmp_rev_cplx_x(1327)x(1328), no gene assigned.
- protein_Cre16.g651750 → cplx_x(1330). cplxForm_x(1330), no gene assigned.
- 0.638425 cplx_x(1330) → enzyme_ILETL. enzymeForm_ILETL_cplx_x(1330), no gene assigned.
- 0.638425 cplx_x(1330) → enzyme_ILETL_rev. enzymeForm_ILETL_rev_cplx_x(1330), no gene assigned.
- protein_Cre16.g651650 → cplx_x(1329). cplxForm_x(1329), no gene assigned.
- 2.1177 cplx_x(1329) → enzyme_ILETL. enzymeForm_ILETL_cplx_x(1329), no gene assigned.
- 2.1177 cplx_x(1329) → enzyme_ILETL_rev. enzymeForm_ILETL_rev_cplx_x(1329), no gene assigned.
- protein_Cre07.g325400 → cplx_x(1331). cplxForm_x(1331), no gene assigned.
- 1.46848 cplx_x(1331) → enzyme_IMDH. enzymeForm_IMDH_cplx_x(1331), no gene assigned.
- 1.46848 cplx_x(1331) → enzyme_IMDH_rev. enzymeForm_IMDH_rev_cplx_x(1331), no gene assigned.
- protein_Cre06.g258733 → cplx_x(1056). cplxForm_x(1056), no gene assigned.
- 0.97536 cplx_x(1056) → enzyme_IPMS. enzymeForm_IPMS_cplx_x(1056), no gene assigned.
- 0.97536 cplx_x(1056) → enzyme_IPMS_rev. enzymeForm_IPMS_rev_cplx_x(1056), no gene assigned.
- 0.97536 cplx_x(1056) → enzyme_R01213_h_chl. enzymeForm_R01213_h_chl_cplx_x(1056), no gene assigned.
- 0.97536 cplx_x(1056) → enzyme_R01213_h_chl_rev. enzymeForm_R01213_h_chl_rev_cplx_x(1056), no gene assigned.
- protein_Cre13.g578451 → cplx_x(1333). cplxForm_x(1333), no gene assigned.
- 0.747488 cplx_x(1333) → enzyme_LEUTL. enzymeForm_LEUTL_cplx_x(1333), no gene assigned.
- 0.747488 cplx_x(1333) → enzyme_LEUTL_rev. enzymeForm_LEUTL_rev_cplx_x(1333), no gene assigned.
- protein_Cre06.g293582 → cplx_x(1332). cplxForm_x(1332), no gene assigned.
- 1.26096 cplx_x(1332) → enzyme_LEUTL. enzymeForm_LEUTL_cplx_x(1332), no gene assigned.
- 1.26096 cplx_x(1332) → enzyme_LEUTL_rev. enzymeForm_LEUTL_rev_cplx_x(1332), no gene assigned.
- protein_Cre12.g537100 → cplx_x(1335). cplxForm_x(1335), no gene assigned.
- 0.599019 cplx_x(1335) → enzyme_VALTL. enzymeForm_VALTL_cplx_x(1335), no gene assigned.
- 0.599019 cplx_x(1335) → enzyme_VALTL_rev. enzymeForm_VALTL_rev_cplx_x(1335), no gene assigned.
- protein_Cre07.g350500 → cplx_x(1334). cplxForm_x(1334), no gene assigned.
- 0.735494 cplx_x(1334) → enzyme_VALTL. enzymeForm_VALTL_cplx_x(1334), no gene assigned.
- 0.735494 cplx_x(1334) → enzyme_VALTL_rev. enzymeForm_VALTL_rev_cplx_x(1334), no gene assigned.
- protein_Cre16.g689871 → cplx_x(1336). cplxForm_x(1336), no gene assigned.
- 0.699251 cplx_x(1336) → enzyme_ILETLm. enzymeForm_ILETLm_cplx_x(1336), no gene assigned.
- 0.699251 cplx_x(1336) → enzyme_ILETLm_rev. enzymeForm_ILETLm_rev_cplx_x(1336), no gene assigned.
- protein_Cre16.g684550 → cplx_x(1338). cplxForm_x(1338), no gene assigned.
- 2.74459 cplx_x(1338) → enzyme_HMNO. enzymeForm_HMNO_cplx_x(1338), no gene assigned.
- 2.74459 cplx_x(1338) → enzyme_HMNO_rev. enzymeForm_HMNO_rev_cplx_x(1338), no gene assigned.
- protein_Cre14.g630859 → cplx_x(1337). cplxForm_x(1337), no gene assigned.
- 1.52343 cplx_x(1337) → enzyme_HMNO. enzymeForm_HMNO_cplx_x(1337), no gene assigned.
- 1.52343 cplx_x(1337) → enzyme_HMNO_rev. enzymeForm_HMNO_rev_cplx_x(1337), no gene assigned.
- protein_Cre04.g228350 → cplx_x(1339). cplxForm_x(1339), no gene assigned.
- 1.11452 cplx_x(1339) → enzyme_DHRT_2mbcoa. enzymeForm_DHRT_2mbcoa_cplx_x(1339), no gene assigned.
- 1.11452 cplx_x(1339) → enzyme_DHRT_2mbcoa_rev. enzymeForm_DHRT_2mbcoa_rev_cplx_x(1339), no gene assigned.
- 1.11452 cplx_x(1339) → enzyme_DHRT_ibcoa. enzymeForm_DHRT_ibcoa_cplx_x(1339), no gene assigned.
- 1.11452 cplx_x(1339) → enzyme_DHRT_ibcoa_rev. enzymeForm_DHRT_ibcoa_rev_cplx_x(1339), no gene assigned.
- 1.11452 cplx_x(1339) → enzyme_DHRT_ivcoa. enzymeForm_DHRT_ivcoa_cplx_x(1339), no gene assigned.
- 1.11452 cplx_x(1339) → enzyme_DHRT_ivcoa_rev. enzymeForm_DHRT_ivcoa_rev_cplx_x(1339), no gene assigned.
- 1.11452 cplx_x(1339) → enzyme_OIVD3m. enzymeForm_OIVD3m_cplx_x(1339), no gene assigned.
- 1.11452 cplx_x(1339) → enzyme_OIVD3m_rev. enzymeForm_OIVD3m_rev_cplx_x(1339), no gene assigned.
- protein_Cre12.g485550 → cplx_x(1340). cplxForm_x(1340), no gene assigned.
- 1.64006 cplx_x(1340) → enzyme_HMGL. enzymeForm_HMGL_cplx_x(1340), no gene assigned.
- 1.64006 cplx_x(1340) → enzyme_HMGL_rev. enzymeForm_HMGL_rev_cplx_x(1340), no gene assigned.
- protein_Cre03.g181200 + protein_Cre06.g278098 → cplx_x(1342)x(1341). cplxForm_x(1342)x(1341), no gene assigned.
- 0.585169 cplx_x(1342)x(1341) → enzyme_MCTC. enzymeForm_MCTC_cplx_x(1342)x(1341), no gene assigned.
- 0.585169 cplx_x(1342)x(1341) → enzyme_MCTC_rev. enzymeForm_MCTC_rev_cplx_x(1342)x(1341), no gene assigned.
- protein_Cre16.g678850 → cplx_x(1343). cplxForm_x(1343), no gene assigned.
- 0.986118 cplx_x(1343) → enzyme_MHGS. enzymeForm_MHGS_cplx_x(1343), no gene assigned.
- 0.986118 cplx_x(1343) → enzyme_MHGS_rev. enzymeForm_MHGS_rev_cplx_x(1343), no gene assigned.
- protein_Cre06.g311050 + protein_Cre12.g539900 → cplx_x(1345)x(1344). cplxForm_x(1345)x(1344), no gene assigned.
- 0.785132 cplx_x(1345)x(1344) → enzyme_MOD. enzymeForm_MOD_cplx_x(1345)x(1344), no gene assigned.
- 0.785132 cplx_x(1345)x(1344) → enzyme_MOD_rev. enzymeForm_MOD_rev_cplx_x(1345)x(1344), no gene assigned.
- 0.785132 cplx_x(1345)x(1344) → enzyme_MOD_2mbdhl. enzymeForm_MOD_2mbdhl_cplx_x(1345)x(1344), no gene assigned.
- 0.785132 cplx_x(1345)x(1344) → enzyme_MOD_2mbdhl_rev. enzymeForm_MOD_2mbdhl_rev_cplx_x(1345)x(1344), no gene assigned.
- 0.785132 cplx_x(1345)x(1344) → enzyme_MOD_2mhop. enzymeForm_MOD_2mhop_cplx_x(1345)x(1344), no gene assigned.
- 0.785132 cplx_x(1345)x(1344) → enzyme_MOD_2mhop_rev. enzymeForm_MOD_2mhop_rev_cplx_x(1345)x(1344), no gene assigned.
- 0.785132 cplx_x(1345)x(1344) → enzyme_MOD_3mhtpp. enzymeForm_MOD_3mhtpp_cplx_x(1345)x(1344), no gene assigned.
- 0.785132 cplx_x(1345)x(1344) → enzyme_MOD_3mhtpp_rev. enzymeForm_MOD_3mhtpp_rev_cplx_x(1345)x(1344), no gene assigned.
- 0.785132 cplx_x(1345)x(1344) → enzyme_MOD_3mop. enzymeForm_MOD_3mop_cplx_x(1345)x(1344), no gene assigned.
- 0.785132 cplx_x(1345)x(1344) → enzyme_MOD_3mop_rev. enzymeForm_MOD_3mop_rev_cplx_x(1345)x(1344), no gene assigned.
- 0.785132 cplx_x(1345)x(1344) → enzyme_MOD_4mop. enzymeForm_MOD_4mop_cplx_x(1345)x(1344), no gene assigned.
- 0.785132 cplx_x(1345)x(1344) → enzyme_MOD_4mop_rev. enzymeForm_MOD_4mop_rev_cplx_x(1345)x(1344), no gene assigned.
- protein_Cre06.g311050 → cplx_x(1344). cplxForm_x(1344), no gene assigned.
- 1.56173 cplx_x(1344) → enzyme_OIVD3m. enzymeForm_OIVD3m_cplx_x(1344), no gene assigned.
- 1.56173 cplx_x(1344) → enzyme_OIVD3m_rev. enzymeForm_OIVD3m_rev_cplx_x(1344), no gene assigned.
- protein_Cre12.g539900 → cplx_x(1345). cplxForm_x(1345), no gene assigned.
- 1.1513 cplx_x(1345) → enzyme_OIVD3m. enzymeForm_OIVD3m_cplx_x(1345), no gene assigned.
- 1.1513 cplx_x(1345) → enzyme_OIVD3m_rev. enzymeForm_OIVD3m_rev_cplx_x(1345), no gene assigned.
- protein_Cre11.g467622 → cplx_x(1347). cplxForm_x(1347), no gene assigned.
- 1.6416 cplx_x(1347) → enzyme_PYDXOR. enzymeForm_PYDXOR_cplx_x(1347), no gene assigned.
- 1.6416 cplx_x(1347) → enzyme_PYDXOR_rev. enzymeForm_PYDXOR_rev_cplx_x(1347), no gene assigned.
- protein_Cre02.g095100 → cplx_x(1348). cplxForm_x(1348), no gene assigned.
- 3.04597 cplx_x(1348) → enzyme_PDX5POi. enzymeForm_PDX5POi_cplx_x(1348), no gene assigned.
- 3.04597 cplx_x(1348) → enzyme_PDX5POi_rev. enzymeForm_PDX5POi_rev_cplx_x(1348), no gene assigned.
- 3.04597 cplx_x(1348) → enzyme_PYAM5PO. enzymeForm_PYAM5PO_cplx_x(1348), no gene assigned.
- 3.04597 cplx_x(1348) → enzyme_PYAM5PO_rev. enzymeForm_PYAM5PO_rev_cplx_x(1348), no gene assigned.
- 3.04597 cplx_x(1348) → enzyme_PYDXNO. enzymeForm_PYDXNO_cplx_x(1348), no gene assigned.
- 3.04597 cplx_x(1348) → enzyme_PYDXNO_rev. enzymeForm_PYDXNO_rev_cplx_x(1348), no gene assigned.
- 3.04597 cplx_x(1348) → enzyme_PYDXO. enzymeForm_PYDXO_cplx_x(1348), no gene assigned.
- 3.04597 cplx_x(1348) → enzyme_PYDXO_rev. enzymeForm_PYDXO_rev_cplx_x(1348), no gene assigned.
- protein_Cre08.g378200 → cplx_x(1349). cplxForm_x(1349), no gene assigned.
- 1.23041 cplx_x(1349) → enzyme_PDX5POi. enzymeForm_PDX5POi_cplx_x(1349), no gene assigned.
- 1.23041 cplx_x(1349) → enzyme_PDX5POi_rev. enzymeForm_PDX5POi_rev_cplx_x(1349), no gene assigned.
- 1.23041 cplx_x(1349) → enzyme_PYAM5PO. enzymeForm_PYAM5PO_cplx_x(1349), no gene assigned.
- 1.23041 cplx_x(1349) → enzyme_PYAM5PO_rev. enzymeForm_PYAM5PO_rev_cplx_x(1349), no gene assigned.
- 1.23041 cplx_x(1349) → enzyme_PYDXNO. enzymeForm_PYDXNO_cplx_x(1349), no gene assigned.
- 1.23041 cplx_x(1349) → enzyme_PYDXNO_rev. enzymeForm_PYDXNO_rev_cplx_x(1349), no gene assigned.
- 1.23041 cplx_x(1349) → enzyme_PYDXO. enzymeForm_PYDXO_cplx_x(1349), no gene assigned.
- 1.23041 cplx_x(1349) → enzyme_PYDXO_rev. enzymeForm_PYDXO_rev_cplx_x(1349), no gene assigned.
- 1.23041 cplx_x(1349) → enzyme_NanoG1283_chl. enzymeForm_NanoG1283_chl_cplx_x(1349), no gene assigned.
- 1.23041 cplx_x(1349) → enzyme_NanoG1283_chl_rev. enzymeForm_NanoG1283_chl_rev_cplx_x(1349), no gene assigned.
- protein_Cre10.g438100 → cplx_x(1351). cplxForm_x(1351), no gene assigned.
- 1.78108 cplx_x(1351) → enzyme_PDXPP. enzymeForm_PDXPP_cplx_x(1351), no gene assigned.
- 1.78108 cplx_x(1351) → enzyme_PDXPP_rev. enzymeForm_PDXPP_rev_cplx_x(1351), no gene assigned.
- 1.78108 cplx_x(1351) → enzyme_PYAMPP. enzymeForm_PYAMPP_cplx_x(1351), no gene assigned.
- 1.78108 cplx_x(1351) → enzyme_PYAMPP_rev. enzymeForm_PYAMPP_rev_cplx_x(1351), no gene assigned.
- 1.78108 cplx_x(1351) → enzyme_PYDXPP. enzymeForm_PYDXPP_cplx_x(1351), no gene assigned.
- 1.78108 cplx_x(1351) → enzyme_PYDXPP_rev. enzymeForm_PYDXPP_rev_cplx_x(1351), no gene assigned.
- protein_Cre06.g271400 → cplx_x(1350). cplxForm_x(1350), no gene assigned.
- 1.65747 cplx_x(1350) → enzyme_PDXPP. enzymeForm_PDXPP_cplx_x(1350), no gene assigned.
- 1.65747 cplx_x(1350) → enzyme_PDXPP_rev. enzymeForm_PDXPP_rev_cplx_x(1350), no gene assigned.
- 1.65747 cplx_x(1350) → enzyme_PYAMPP. enzymeForm_PYAMPP_cplx_x(1350), no gene assigned.
- 1.65747 cplx_x(1350) → enzyme_PYAMPP_rev. enzymeForm_PYAMPP_rev_cplx_x(1350), no gene assigned.
- 1.65747 cplx_x(1350) → enzyme_PYDXPP. enzymeForm_PYDXPP_cplx_x(1350), no gene assigned.
- 1.65747 cplx_x(1350) → enzyme_PYDXPP_rev. enzymeForm_PYDXPP_rev_cplx_x(1350), no gene assigned.
- protein_Cre03.g173800 → cplx_x(1352). cplxForm_x(1352), no gene assigned.
- 1.32789 cplx_x(1352) → enzyme_PYDAMK. enzymeForm_PYDAMK_cplx_x(1352), no gene assigned.
- 1.32789 cplx_x(1352) → enzyme_PYDAMK_rev. enzymeForm_PYDAMK_rev_cplx_x(1352), no gene assigned.
- 1.32789 cplx_x(1352) → enzyme_PYDXK. enzymeForm_PYDXK_cplx_x(1352), no gene assigned.
- 1.32789 cplx_x(1352) → enzyme_PYDXK_rev. enzymeForm_PYDXK_rev_cplx_x(1352), no gene assigned.
- 1.32789 cplx_x(1352) → enzyme_PYDXNK. enzymeForm_PYDXNK_cplx_x(1352), no gene assigned.
- 1.32789 cplx_x(1352) → enzyme_PYDXNK_rev. enzymeForm_PYDXNK_rev_cplx_x(1352), no gene assigned.
- protein_Cre03.g167051 + protein_Cre15.g643550 → cplx_x(1354)x(1353). cplxForm_x(1354)x(1353), no gene assigned.
- 1.14132 cplx_x(1354)x(1353) → enzyme_PYDXS. enzymeForm_PYDXS_cplx_x(1354)x(1353), no gene assigned.
- 1.14132 cplx_x(1354)x(1353) → enzyme_PYDXS_rev. enzymeForm_PYDXS_rev_cplx_x(1354)x(1353), no gene assigned.
- protein_Cre01.g051800 → cplx_x(1390). cplxForm_x(1390), no gene assigned.
- 1.36054 cplx_x(1390) → enzyme_NanoG0003_chl. enzymeForm_NanoG0003_chl_cplx_x(1390), no gene assigned.
- 1.36054 cplx_x(1390) → enzyme_NanoG0003_chl_rev. enzymeForm_NanoG0003_chl_rev_cplx_x(1390), no gene assigned.
- 1.36054 cplx_x(1390) → enzyme_NanoG0068_chl. enzymeForm_NanoG0068_chl_cplx_x(1390), no gene assigned.
- 1.36054 cplx_x(1390) → enzyme_NanoG0068_chl_rev. enzymeForm_NanoG0068_chl_rev_cplx_x(1390), no gene assigned.
- 1.36054 cplx_x(1390) → enzyme_NanoG0145_chl. enzymeForm_NanoG0145_chl_cplx_x(1390), no gene assigned.
- 1.36054 cplx_x(1390) → enzyme_NanoG0145_chl_rev. enzymeForm_NanoG0145_chl_rev_cplx_x(1390), no gene assigned.
- 1.36054 cplx_x(1390) → enzyme_NanoG0187_chl. enzymeForm_NanoG0187_chl_cplx_x(1390), no gene assigned.
- 1.36054 cplx_x(1390) → enzyme_NanoG0187_chl_rev. enzymeForm_NanoG0187_chl_rev_cplx_x(1390), no gene assigned.
- 1.36054 cplx_x(1390) → enzyme_NanoG1351_chl. enzymeForm_NanoG1351_chl_cplx_x(1390), no gene assigned.
- 1.36054 cplx_x(1390) → enzyme_NanoG1351_chl_rev. enzymeForm_NanoG1351_chl_rev_cplx_x(1390), no gene assigned.
- protein_Cre12.g514050 → cplx_x(330). cplxForm_x(330), no gene assigned.
- 0.510855 cplx_x(330) → enzyme_NanoG0007_chl. enzymeForm_NanoG0007_chl_cplx_x(330), no gene assigned.
- 0.510855 cplx_x(330) → enzyme_NanoG0007_chl_rev. enzymeForm_NanoG0007_chl_rev_cplx_x(330), no gene assigned.
- 0.510855 cplx_x(330) → enzyme_NanoG0012_chl. enzymeForm_NanoG0012_chl_cplx_x(330), no gene assigned.
- 0.510855 cplx_x(330) → enzyme_NanoG0012_chl_rev. enzymeForm_NanoG0012_chl_rev_cplx_x(330), no gene assigned.
- 0.510855 cplx_x(330) → enzyme_NanoG0013_chl. enzymeForm_NanoG0013_chl_cplx_x(330), no gene assigned.
- 0.510855 cplx_x(330) → enzyme_NanoG0013_chl_rev. enzymeForm_NanoG0013_chl_rev_cplx_x(330), no gene assigned.
- 0.510855 cplx_x(330) → enzyme_NanoG0051_chl. enzymeForm_NanoG0051_chl_cplx_x(330), no gene assigned.
- 0.510855 cplx_x(330) → enzyme_NanoG0051_chl_rev. enzymeForm_NanoG0051_chl_rev_cplx_x(330), no gene assigned.
- protein_Cre01.g028450 → cplx_x(1393). cplxForm_x(1393), no gene assigned.
- 1.29777 cplx_x(1393) → enzyme_NanoG0012_chl. enzymeForm_NanoG0012_chl_cplx_x(1393), no gene assigned.
- 1.29777 cplx_x(1393) → enzyme_NanoG0012_chl_rev. enzymeForm_NanoG0012_chl_rev_cplx_x(1393), no gene assigned.
- protein_Cre06.g277100 → cplx_x(1391). cplxForm_x(1391), no gene assigned.
- 1.39481 cplx_x(1391) → enzyme_NanoG0012_chl. enzymeForm_NanoG0012_chl_cplx_x(1391), no gene assigned.
- 1.39481 cplx_x(1391) → enzyme_NanoG0012_chl_rev. enzymeForm_NanoG0012_chl_rev_cplx_x(1391), no gene assigned.
- 1.39481 cplx_x(1391) → enzyme_NanoG0013_chl. enzymeForm_NanoG0013_chl_cplx_x(1391), no gene assigned.
- 1.39481 cplx_x(1391) → enzyme_NanoG0013_chl_rev. enzymeForm_NanoG0013_chl_rev_cplx_x(1391), no gene assigned.
- 1.39481 cplx_x(1391) → enzyme_NanoG0022_chl. enzymeForm_NanoG0022_chl_cplx_x(1391), no gene assigned.
- 1.39481 cplx_x(1391) → enzyme_NanoG0022_chl_rev. enzymeForm_NanoG0022_chl_rev_cplx_x(1391), no gene assigned.
- 1.39481 cplx_x(1391) → enzyme_NanoG0051_chl. enzymeForm_NanoG0051_chl_cplx_x(1391), no gene assigned.
- 1.39481 cplx_x(1391) → enzyme_NanoG0051_chl_rev. enzymeForm_NanoG0051_chl_rev_cplx_x(1391), no gene assigned.
- protein_Cre08.g358580 → cplx_x(632). cplxForm_x(632), no gene assigned.
- 0.645163 cplx_x(632) → enzyme_NanoG0012_chl. enzymeForm_NanoG0012_chl_cplx_x(632), no gene assigned.
- 0.645163 cplx_x(632) → enzyme_NanoG0012_chl_rev. enzymeForm_NanoG0012_chl_rev_cplx_x(632), no gene assigned.
- protein_Cre10.g425300 → cplx_x(1392). cplxForm_x(1392), no gene assigned.
- 1.49838 cplx_x(1392) → enzyme_NanoG0012_chl. enzymeForm_NanoG0012_chl_cplx_x(1392), no gene assigned.
- 1.49838 cplx_x(1392) → enzyme_NanoG0012_chl_rev. enzymeForm_NanoG0012_chl_rev_cplx_x(1392), no gene assigned.
- protein_Cre10.g439400 → cplx_x(1394). cplxForm_x(1394), no gene assigned.
- 1.21982 cplx_x(1394) → enzyme_NanoG0055_chl. enzymeForm_NanoG0055_chl_cplx_x(1394), no gene assigned.
- H2O [chloroplast] + gba [chloroplast] + 4.2735 enzyme_NanoG0055_chl → H+ [chloroplast] + Ammonia [chloroplast] + 4gb [chloroplast] + 4.2735 enzyme_NanoG0055_chl_rev. NanoG0055_chl, encoded by Cre10.g439400.
- 1.21982 cplx_x(1394) → enzyme_NanoG0055_chl_rev. enzymeForm_NanoG0055_chl_rev_cplx_x(1394), no gene assigned.
- 1.21982 cplx_x(1394) → enzyme_NanoG0226_chl. enzymeForm_NanoG0226_chl_cplx_x(1394), no gene assigned.
- H2O [chloroplast] + ind3aa [chloroplast] + 4.2735 enzyme_NanoG0226_chl → H+ [chloroplast] + Ammonia [chloroplast] + ind3a [chloroplast] + 4.2735 enzyme_NanoG0226_chl_rev. NanoG0226_chl, encoded by Cre10.g439400.
- 1.21982 cplx_x(1394) → enzyme_NanoG0226_chl_rev. enzymeForm_NanoG0226_chl_rev_cplx_x(1394), no gene assigned.
- 1.21982 cplx_x(1394) → enzyme_NanoG1211_chl. enzymeForm_NanoG1211_chl_cplx_x(1394), no gene assigned.
- H2O [chloroplast] + ncam [chloroplast] + 4.2735 enzyme_NanoG1211_chl ⇌ H+ [chloroplast] + Ammonia [chloroplast] + nac [chloroplast] + 4.2735 enzyme_NanoG1211_chl_rev. NanoG1211_chl, encoded by Cre10.g439400.
- 1.21982 cplx_x(1394) → enzyme_NanoG1211_chl_rev. enzymeForm_NanoG1211_chl_rev_cplx_x(1394), no gene assigned.
- protein_Cre01.g039750 → cplx_x(1395). cplxForm_x(1395), no gene assigned.
- 2.05339 cplx_x(1395) → enzyme_NanoG0085_chl. enzymeForm_NanoG0085_chl_cplx_x(1395), no gene assigned.
- H2O [chloroplast] + fmet [chloroplast] + 4.2735 enzyme_NanoG0085_chl → L-Methionine [chloroplast] + for [chloroplast] + 4.2735 enzyme_NanoG0085_chl_rev. NanoG0085_chl, encoded by Cre01.g039750.
- 2.05339 cplx_x(1395) → enzyme_NanoG0085_chl_rev. enzymeForm_NanoG0085_chl_rev_cplx_x(1395), no gene assigned.
- protein_Cre17.g701650 → cplx_x(1396). cplxForm_x(1396), no gene assigned.
- 3.18234 cplx_x(1396) → enzyme_NanoG0089_chl. enzymeForm_NanoG0089_chl_cplx_x(1396), no gene assigned.
- 3.18234 cplx_x(1396) → enzyme_NanoG0089_chl_rev. enzymeForm_NanoG0089_chl_rev_cplx_x(1396), no gene assigned.
- 3.18234 cplx_x(1396) → enzyme_NanoG1393_chl. enzymeForm_NanoG1393_chl_cplx_x(1396), no gene assigned.
- H2O [chloroplast] + selcys__L [chloroplast] + 4.2735 enzyme_NanoG1393_chl → 2 H+ [chloroplast] + Ammonia [chloroplast] + pyr [chloroplast] + Selenohomocysteine [chloroplast] + 4.2735 enzyme_NanoG1393_chl_rev. NanoG1393_chl, encoded by Cre17.g701650.
- 3.18234 cplx_x(1396) → enzyme_NanoG1393_chl_rev. enzymeForm_NanoG1393_chl_rev_cplx_x(1396), no gene assigned.
- protein_Cre03.g174400 → cplx_x(226). cplxForm_x(226), no gene assigned.
- 1.97119 cplx_x(226) → enzyme_NanoG0090_chl. enzymeForm_NanoG0090_chl_cplx_x(226), no gene assigned.
- 1.97119 cplx_x(226) → enzyme_NanoG0090_chl_rev. enzymeForm_NanoG0090_chl_rev_cplx_x(226), no gene assigned.
- protein_Cre07.g344600 → cplx_x(440). cplxForm_x(440), no gene assigned.
- 1.08375 cplx_x(440) → enzyme_NanoG0113_chl. enzymeForm_NanoG0113_chl_cplx_x(440), no gene assigned.
- 1.08375 cplx_x(440) → enzyme_NanoG0113_chl_rev. enzymeForm_NanoG0113_chl_rev_cplx_x(440), no gene assigned.
- 1.08375 cplx_x(440) → enzyme_NanoG0127_chl. enzymeForm_NanoG0127_chl_cplx_x(440), no gene assigned.
- 1.08375 cplx_x(440) → enzyme_NanoG0127_chl_rev. enzymeForm_NanoG0127_chl_rev_cplx_x(440), no gene assigned.
- protein_Cre18.g749447 → cplx_x(463). cplxForm_x(463), no gene assigned.
- 0.782854 cplx_x(463) → enzyme_NanoG0117_chl. enzymeForm_NanoG0117_chl_cplx_x(463), no gene assigned.
- 0.782854 cplx_x(463) → enzyme_NanoG0117_chl_rev. enzymeForm_NanoG0117_chl_rev_cplx_x(463), no gene assigned.
- 0.782854 cplx_x(463) → enzyme_NanoG0122_chl. enzymeForm_NanoG0122_chl_cplx_x(463), no gene assigned.
- 0.782854 cplx_x(463) → enzyme_NanoG0122_chl_rev. enzymeForm_NanoG0122_chl_rev_cplx_x(463), no gene assigned.
- protein_Cre13.g605650 → cplx_x(1397). cplxForm_x(1397), no gene assigned.
- 1.24994 cplx_x(1397) → enzyme_NanoG0119_chl. enzymeForm_NanoG0119_chl_cplx_x(1397), no gene assigned.
- H2O [chloroplast] + NAD+ [chloroplast] + betald [chloroplast] + 4.2735 enzyme_NanoG0119_chl ⇌ 2 H+ [chloroplast] + NADH [chloroplast] + glybtn [chloroplast] + 4.2735 enzyme_NanoG0119_chl_rev. NanoG0119_chl, encoded by Cre13.g605650.
- 1.24994 cplx_x(1397) → enzyme_NanoG0119_chl_rev. enzymeForm_NanoG0119_chl_rev_cplx_x(1397), no gene assigned.
- protein_Cre10.g458500 → cplx_x(462). cplxForm_x(462), no gene assigned.
- 1.12524 cplx_x(462) → enzyme_NanoG0122_chl. enzymeForm_NanoG0122_chl_cplx_x(462), no gene assigned.
- 1.12524 cplx_x(462) → enzyme_NanoG0122_chl_rev. enzymeForm_NanoG0122_chl_rev_cplx_x(462), no gene assigned.
- protein_Cre07.g334851 → cplx_x(1400). cplxForm_x(1400), no gene assigned.
- 2.03072 cplx_x(1400) → enzyme_NanoG0124_chl. enzymeForm_NanoG0124_chl_cplx_x(1400), no gene assigned.
- 2.03072 cplx_x(1400) → enzyme_NanoG0124_chl_rev. enzymeForm_NanoG0124_chl_rev_cplx_x(1400), no gene assigned.
- protein_Cre12.g492650 → cplx_x(1399). cplxForm_x(1399), no gene assigned.
- 1.05706 cplx_x(1399) → enzyme_NanoG0124_chl. enzymeForm_NanoG0124_chl_cplx_x(1399), no gene assigned.
- 1.05706 cplx_x(1399) → enzyme_NanoG0124_chl_rev. enzymeForm_NanoG0124_chl_rev_cplx_x(1399), no gene assigned.
- protein_Cre04.g223800 → cplx_x(1398). cplxForm_x(1398), no gene assigned.
- 3.09654 cplx_x(1398) → enzyme_NanoG0124_chl. enzymeForm_NanoG0124_chl_cplx_x(1398), no gene assigned.
- 3.09654 cplx_x(1398) → enzyme_NanoG0124_chl_rev. enzymeForm_NanoG0124_chl_rev_cplx_x(1398), no gene assigned.
- protein_Cre02.g082250 → cplx_x(1401). cplxForm_x(1401), no gene assigned.
- 1.66291 cplx_x(1401) → enzyme_NanoG0124_chl. enzymeForm_NanoG0124_chl_cplx_x(1401), no gene assigned.
- 1.66291 cplx_x(1401) → enzyme_NanoG0124_chl_rev. enzymeForm_NanoG0124_chl_rev_cplx_x(1401), no gene assigned.
- 1.66291 cplx_x(1401) → enzyme_NanoG0130_chl. enzymeForm_NanoG0130_chl_cplx_x(1401), no gene assigned.
- 1.66291 cplx_x(1401) → enzyme_NanoG0130_chl_rev. enzymeForm_NanoG0130_chl_rev_cplx_x(1401), no gene assigned.
- protein_Cre09.g389689 → cplx_x(461). cplxForm_x(461), no gene assigned.
- 1.54713 cplx_x(461) → enzyme_NanoG0129_chl. enzymeForm_NanoG0129_chl_cplx_x(461), no gene assigned.
- 1.54713 cplx_x(461) → enzyme_NanoG0129_chl_rev. enzymeForm_NanoG0129_chl_rev_cplx_x(461), no gene assigned.
- protein_Cre02.g073200 → cplx_x(437). cplxForm_x(437), no gene assigned.
- 1.04664 cplx_x(437) → enzyme_NanoG0131_chl. enzymeForm_NanoG0131_chl_cplx_x(437), no gene assigned.
- 1.04664 cplx_x(437) → enzyme_NanoG0131_chl_rev. enzymeForm_NanoG0131_chl_rev_cplx_x(437), no gene assigned.
- protein_Cre03.g161400 → cplx_x(765). cplxForm_x(765), no gene assigned.
- 1.33616 cplx_x(765) → enzyme_NanoG0135_chl. enzymeForm_NanoG0135_chl_cplx_x(765), no gene assigned.
- 1.33616 cplx_x(765) → enzyme_NanoG0135_chl_rev. enzymeForm_NanoG0135_chl_rev_cplx_x(765), no gene assigned.
- 1.33616 cplx_x(765) → enzyme_NanoG0192_chl. enzymeForm_NanoG0192_chl_cplx_x(765), no gene assigned.
- 1.33616 cplx_x(765) → enzyme_NanoG0192_chl_rev. enzymeForm_NanoG0192_chl_rev_cplx_x(765), no gene assigned.
- 1.33616 cplx_x(765) → enzyme_NanoG0207_chl. enzymeForm_NanoG0207_chl_cplx_x(765), no gene assigned.
- 1.33616 cplx_x(765) → enzyme_NanoG0207_chl_rev. enzymeForm_NanoG0207_chl_rev_cplx_x(765), no gene assigned.
- protein_Cre12.g499900 → cplx_x(1402). cplxForm_x(1402), no gene assigned.
- 2.58635 cplx_x(1402) → enzyme_NanoG0136_chl. enzymeForm_NanoG0136_chl_cplx_x(1402), no gene assigned.
- 2.58635 cplx_x(1402) → enzyme_NanoG0136_chl_rev. enzymeForm_NanoG0136_chl_rev_cplx_x(1402), no gene assigned.
- protein_Cre04.g217959 → cplx_x(454). cplxForm_x(454), no gene assigned.
- 2.17629 cplx_x(454) → enzyme_NanoG0136_chl. enzymeForm_NanoG0136_chl_cplx_x(454), no gene assigned.
- 2.17629 cplx_x(454) → enzyme_NanoG0136_chl_rev. enzymeForm_NanoG0136_chl_rev_cplx_x(454), no gene assigned.
- protein_Cre10.g423550 → cplx_x(436). cplxForm_x(436), no gene assigned.
- 1.47981 cplx_x(436) → enzyme_NanoG0140_chl. enzymeForm_NanoG0140_chl_cplx_x(436), no gene assigned.
- 1.47981 cplx_x(436) → enzyme_NanoG0140_chl_rev. enzymeForm_NanoG0140_chl_rev_cplx_x(436), no gene assigned.
- protein_Cre10.g449750 → cplx_x(1403). cplxForm_x(1403), no gene assigned.
- 0.0731281 cplx_x(1403) → enzyme_NanoG0181_chl. enzymeForm_NanoG0181_chl_cplx_x(1403), no gene assigned.
- 0.0731281 cplx_x(1403) → enzyme_NanoG0181_chl_rev. enzymeForm_NanoG0181_chl_rev_cplx_x(1403), no gene assigned.
- 0.0731281 cplx_x(1403) → enzyme_NanoG0454_chl. enzymeForm_NanoG0454_chl_cplx_x(1403), no gene assigned.
- H+ [chloroplast] + NADPH [chloroplast] + bketcoa [chloroplast] + 4.2735 enzyme_NanoG0454_chl ⇌ NADP+ [chloroplast] + 3hvalcoa [chloroplast] + 4.2735 enzyme_NanoG0454_chl_rev. NanoG0454_chl, encoded by Cre10.g449750.
- 0.0731281 cplx_x(1403) → enzyme_NanoG0454_chl_rev. enzymeForm_NanoG0454_chl_rev_cplx_x(1403), no gene assigned.
- 0.0731281 cplx_x(1403) → enzyme_NanoG0462_chl. enzymeForm_NanoG0462_chl_cplx_x(1403), no gene assigned.
- H+ [chloroplast] + NADPH [chloroplast] + Acetoacetyl-CoA [chloroplast] + 4.2735 enzyme_NanoG0462_chl → NADP+ [chloroplast] + S 3 Hydroxybutyryl CoA C25H38N7O18P3S [chloroplast] + 4.2735 enzyme_NanoG0462_chl_rev. NanoG0462_chl, encoded by Cre10.g449750.
- 0.0731281 cplx_x(1403) → enzyme_NanoG0462_chl_rev. enzymeForm_NanoG0462_chl_rev_cplx_x(1403), no gene assigned.
- 0.0731281 cplx_x(1403) → enzyme_NanoG0704_chl. enzymeForm_NanoG0704_chl_cplx_x(1403), no gene assigned.
- 0.0731281 cplx_x(1403) → enzyme_NanoG0704_chl_rev. enzymeForm_NanoG0704_chl_rev_cplx_x(1403), no gene assigned.
- 0.0731281 cplx_x(1403) → enzyme_NanoG0761_chl. enzymeForm_NanoG0761_chl_cplx_x(1403), no gene assigned.
- 0.0731281 cplx_x(1403) → enzyme_NanoG0761_chl_rev. enzymeForm_NanoG0761_chl_rev_cplx_x(1403), no gene assigned.
- 0.0731281 cplx_x(1403) → enzyme_NanoG0764_chl. enzymeForm_NanoG0764_chl_cplx_x(1403), no gene assigned.
- 0.0731281 cplx_x(1403) → enzyme_NanoG0764_chl_rev. enzymeForm_NanoG0764_chl_rev_cplx_x(1403), no gene assigned.
- 0.0731281 cplx_x(1403) → enzyme_NanoG0821_chl. enzymeForm_NanoG0821_chl_cplx_x(1403), no gene assigned.
- H+ [chloroplast] + NADPH [chloroplast] + kacoa [chloroplast] + 4.2735 enzyme_NanoG0821_chl ⇌ NADP+ [chloroplast] + d3hacoa [chloroplast] + 4.2735 enzyme_NanoG0821_chl_rev. NanoG0821_chl, encoded by Cre10.g449750.
- 0.0731281 cplx_x(1403) → enzyme_NanoG0821_chl_rev. enzymeForm_NanoG0821_chl_rev_cplx_x(1403), no gene assigned.
- 0.0731281 cplx_x(1403) → enzyme_NanoG0827_chl. enzymeForm_NanoG0827_chl_cplx_x(1403), no gene assigned.
- 0.0731281 cplx_x(1403) → enzyme_NanoG0827_chl_rev. enzymeForm_NanoG0827_chl_rev_cplx_x(1403), no gene assigned.
- 0.0731281 cplx_x(1403) → enzyme_NanoG0830_chl. enzymeForm_NanoG0830_chl_cplx_x(1403), no gene assigned.
- 0.0731281 cplx_x(1403) → enzyme_NanoG0830_chl_rev. enzymeForm_NanoG0830_chl_rev_cplx_x(1403), no gene assigned.
- 0.0731281 cplx_x(1403) → enzyme_NanoG0852_chl. enzymeForm_NanoG0852_chl_cplx_x(1403), no gene assigned.
- 0.0731281 cplx_x(1403) → enzyme_NanoG0852_chl_rev. enzymeForm_NanoG0852_chl_rev_cplx_x(1403), no gene assigned.
- 0.0731281 cplx_x(1403) → enzyme_NanoG0853_chl. enzymeForm_NanoG0853_chl_cplx_x(1403), no gene assigned.
- 0.0731281 cplx_x(1403) → enzyme_NanoG0853_chl_rev. enzymeForm_NanoG0853_chl_rev_cplx_x(1403), no gene assigned.
- protein_Cre12.g509650 → cplx_x(200). cplxForm_x(200), no gene assigned.
- 1.1012 cplx_x(200) → enzyme_NanoG0192_chl. enzymeForm_NanoG0192_chl_cplx_x(200), no gene assigned.
- 1.1012 cplx_x(200) → enzyme_NanoG0192_chl_rev. enzymeForm_NanoG0192_chl_rev_cplx_x(200), no gene assigned.
- 1.1012 cplx_x(200) → enzyme_NanoG0207_chl. enzymeForm_NanoG0207_chl_cplx_x(200), no gene assigned.
- 1.1012 cplx_x(200) → enzyme_NanoG0207_chl_rev. enzymeForm_NanoG0207_chl_rev_cplx_x(200), no gene assigned.
- 1.1012 cplx_x(200) → enzyme_NanoG1400_chl. enzymeForm_NanoG1400_chl_cplx_x(200), no gene assigned.
- 1.1012 cplx_x(200) → enzyme_NanoG1400_chl_rev. enzymeForm_NanoG1400_chl_rev_cplx_x(200), no gene assigned.
- 1.1012 cplx_x(200) → enzyme_NanoG1414_chl. enzymeForm_NanoG1414_chl_cplx_x(200), no gene assigned.
- 1.1012 cplx_x(200) → enzyme_NanoG1414_chl_rev. enzymeForm_NanoG1414_chl_rev_cplx_x(200), no gene assigned.
- protein_Cre07.g314150 → cplx_x(199). cplxForm_x(199), no gene assigned.
- 1.09372 cplx_x(199) → enzyme_NanoG0192_chl. enzymeForm_NanoG0192_chl_cplx_x(199), no gene assigned.
- 1.09372 cplx_x(199) → enzyme_NanoG0192_chl_rev. enzymeForm_NanoG0192_chl_rev_cplx_x(199), no gene assigned.
- 1.09372 cplx_x(199) → enzyme_NanoG0207_chl. enzymeForm_NanoG0207_chl_cplx_x(199), no gene assigned.
- 1.09372 cplx_x(199) → enzyme_NanoG0207_chl_rev. enzymeForm_NanoG0207_chl_rev_cplx_x(199), no gene assigned.
- 1.09372 cplx_x(199) → enzyme_NanoG1400_chl. enzymeForm_NanoG1400_chl_cplx_x(199), no gene assigned.
- 1.09372 cplx_x(199) → enzyme_NanoG1400_chl_rev. enzymeForm_NanoG1400_chl_rev_cplx_x(199), no gene assigned.
- 1.09372 cplx_x(199) → enzyme_NanoG1403_chl. enzymeForm_NanoG1403_chl_cplx_x(199), no gene assigned.
- 1.09372 cplx_x(199) → enzyme_NanoG1403_chl_rev. enzymeForm_NanoG1403_chl_rev_cplx_x(199), no gene assigned.
- 1.09372 cplx_x(199) → enzyme_NanoG1606_chl. enzymeForm_NanoG1606_chl_cplx_x(199), no gene assigned.
- 1.09372 cplx_x(199) → enzyme_NanoG1606_chl_rev. enzymeForm_NanoG1606_chl_rev_cplx_x(199), no gene assigned.
- 1.09372 cplx_x(199) → enzyme_NanoG1607_chl. enzymeForm_NanoG1607_chl_cplx_x(199), no gene assigned.
- 1.09372 cplx_x(199) → enzyme_NanoG1607_chl_rev. enzymeForm_NanoG1607_chl_rev_cplx_x(199), no gene assigned.
- protein_Cre08.g380201 → cplx_x(757). cplxForm_x(757), no gene assigned.
- 1.15052 cplx_x(757) → enzyme_NanoG0193_chl. enzymeForm_NanoG0193_chl_cplx_x(757), no gene assigned.
- 1.15052 cplx_x(757) → enzyme_NanoG0193_chl_rev. enzymeForm_NanoG0193_chl_rev_cplx_x(757), no gene assigned.
- 1.15052 cplx_x(757) → enzyme_NanoG0202_chl. enzymeForm_NanoG0202_chl_cplx_x(757), no gene assigned.
- 1.15052 cplx_x(757) → enzyme_NanoG0202_chl_rev. enzymeForm_NanoG0202_chl_rev_cplx_x(757), no gene assigned.
- 1.15052 cplx_x(757) → enzyme_NanoG0203_chl. enzymeForm_NanoG0203_chl_cplx_x(757), no gene assigned.
- 1.15052 cplx_x(757) → enzyme_NanoG0203_chl_rev. enzymeForm_NanoG0203_chl_rev_cplx_x(757), no gene assigned.
- 1.15052 cplx_x(757) → enzyme_NanoG0204_chl. enzymeForm_NanoG0204_chl_cplx_x(757), no gene assigned.
- 1.15052 cplx_x(757) → enzyme_NanoG0204_chl_rev. enzymeForm_NanoG0204_chl_rev_cplx_x(757), no gene assigned.
- 1.15052 cplx_x(757) → enzyme_NanoG0210_chl. enzymeForm_NanoG0210_chl_cplx_x(757), no gene assigned.
- 1.15052 cplx_x(757) → enzyme_NanoG0210_chl_rev. enzymeForm_NanoG0210_chl_rev_cplx_x(757), no gene assigned.
- protein_Cre03.g181300 → cplx_x(759). cplxForm_x(759), no gene assigned.
- 1.23698 cplx_x(759) → enzyme_NanoG0193_chl. enzymeForm_NanoG0193_chl_cplx_x(759), no gene assigned.
- 1.23698 cplx_x(759) → enzyme_NanoG0193_chl_rev. enzymeForm_NanoG0193_chl_rev_cplx_x(759), no gene assigned.
- protein_Cre13.g575800 → cplx_x(1404). cplxForm_x(1404), no gene assigned.
- 1.88757 cplx_x(1404) → enzyme_NanoG0198_chl. enzymeForm_NanoG0198_chl_cplx_x(1404), no gene assigned.
- 1.88757 cplx_x(1404) → enzyme_NanoG0198_chl_rev. enzymeForm_NanoG0198_chl_rev_cplx_x(1404), no gene assigned.
- protein_Cre12.g519000 → cplx_x(758). cplxForm_x(758), no gene assigned.
- 2.05433 cplx_x(758) → enzyme_NanoG0198_chl. enzymeForm_NanoG0198_chl_cplx_x(758), no gene assigned.
- 2.05433 cplx_x(758) → enzyme_NanoG0198_chl_rev. enzymeForm_NanoG0198_chl_rev_cplx_x(758), no gene assigned.
- 2.05433 cplx_x(758) → enzyme_NanoG0199_chl. enzymeForm_NanoG0199_chl_cplx_x(758), no gene assigned.
- 2.05433 cplx_x(758) → enzyme_NanoG0199_chl_rev. enzymeForm_NanoG0199_chl_rev_cplx_x(758), no gene assigned.
- 2.05433 cplx_x(758) → enzyme_NanoG0209_chl. enzymeForm_NanoG0209_chl_cplx_x(758), no gene assigned.
- 2.05433 cplx_x(758) → enzyme_NanoG0209_chl_rev. enzymeForm_NanoG0209_chl_rev_cplx_x(758), no gene assigned.
- protein_Cre09.g404904 → cplx_x(1405). cplxForm_x(1405), no gene assigned.
- 0.862011 cplx_x(1405) → enzyme_NanoG0199_chl. enzymeForm_NanoG0199_chl_cplx_x(1405), no gene assigned.
- 0.862011 cplx_x(1405) → enzyme_NanoG0199_chl_rev. enzymeForm_NanoG0199_chl_rev_cplx_x(1405), no gene assigned.
- protein_Cre05.g248250 → cplx_x(1406). cplxForm_x(1406), no gene assigned.
- 1.25782 cplx_x(1406) → enzyme_NanoG0202_chl. enzymeForm_NanoG0202_chl_cplx_x(1406), no gene assigned.
- 1.25782 cplx_x(1406) → enzyme_NanoG0202_chl_rev. enzymeForm_NanoG0202_chl_rev_cplx_x(1406), no gene assigned.
- protein_Cre08.g368950 → cplx_x(763). cplxForm_x(763), no gene assigned.
- 1.28063 cplx_x(763) → enzyme_NanoG0202_chl. enzymeForm_NanoG0202_chl_cplx_x(763), no gene assigned.
- 1.28063 cplx_x(763) → enzyme_NanoG0202_chl_rev. enzymeForm_NanoG0202_chl_rev_cplx_x(763), no gene assigned.
- protein_Cre12.g496750 → cplx_x(716). cplxForm_x(716), no gene assigned.
- 2.10451 cplx_x(716) → enzyme_NanoG0203_chl. enzymeForm_NanoG0203_chl_cplx_x(716), no gene assigned.
- 2.10451 cplx_x(716) → enzyme_NanoG0203_chl_rev. enzymeForm_NanoG0203_chl_rev_cplx_x(716), no gene assigned.
- protein_Cre03.g158800 → cplx_x(1407). cplxForm_x(1407), no gene assigned.
- 1.85656 cplx_x(1407) → enzyme_NanoG0204_chl. enzymeForm_NanoG0204_chl_cplx_x(1407), no gene assigned.
- 1.85656 cplx_x(1407) → enzyme_NanoG0204_chl_rev. enzymeForm_NanoG0204_chl_rev_cplx_x(1407), no gene assigned.
- 1.85656 cplx_x(1407) → enzyme_NanoG1014_chl. enzymeForm_NanoG1014_chl_cplx_x(1407), no gene assigned.
- H2O [chloroplast] + glytri [chloroplast] + 4.2735 enzyme_NanoG1014_chl → H+ [chloroplast] + 12db [chloroplast] + bta [chloroplast] + 4.2735 enzyme_NanoG1014_chl_rev. NanoG1014_chl, encoded by Cre08.g363500 or Cre14.g611552 or Cre03.g171350 or Cre07.g322900 or Cre03.g158800 or Cre03.g164300 or Cre07.g348550 or Cre17.g699100.
- 1.85656 cplx_x(1407) → enzyme_NanoG1014_chl_rev. enzymeForm_NanoG1014_chl_rev_cplx_x(1407), no gene assigned.
- protein_Cre10.g429150 → cplx_x(760). cplxForm_x(760), no gene assigned.
- 1.67042 cplx_x(760) → enzyme_NanoG0205_chl. enzymeForm_NanoG0205_chl_cplx_x(760), no gene assigned.
- 1.67042 cplx_x(760) → enzyme_NanoG0205_chl_rev. enzymeForm_NanoG0205_chl_rev_cplx_x(760), no gene assigned.
- protein_Cre03.g155200 → cplx_x(756). cplxForm_x(756), no gene assigned.
- 1.62653 cplx_x(756) → enzyme_NanoG0206_chl. enzymeForm_NanoG0206_chl_cplx_x(756), no gene assigned.
- 1.62653 cplx_x(756) → enzyme_NanoG0206_chl_rev. enzymeForm_NanoG0206_chl_rev_cplx_x(756), no gene assigned.
- protein_Cre14.g620300 → cplx_x(286). cplxForm_x(286), no gene assigned.
- 2.19671 cplx_x(286) → enzyme_NanoG0209_chl. enzymeForm_NanoG0209_chl_cplx_x(286), no gene assigned.
- 2.19671 cplx_x(286) → enzyme_NanoG0209_chl_rev. enzymeForm_NanoG0209_chl_rev_cplx_x(286), no gene assigned.
- protein_Cre03.g181400 → cplx_x(285). cplxForm_x(285), no gene assigned.
- 0.755425 cplx_x(285) → enzyme_NanoG0209_chl. enzymeForm_NanoG0209_chl_cplx_x(285), no gene assigned.
- 0.755425 cplx_x(285) → enzyme_NanoG0209_chl_rev. enzymeForm_NanoG0209_chl_rev_cplx_x(285), no gene assigned.
- protein_Cre17.g726750 → cplx_x(764). cplxForm_x(764), no gene assigned.
- 1.20467 cplx_x(764) → enzyme_NanoG0211_chl. enzymeForm_NanoG0211_chl_cplx_x(764), no gene assigned.
- 1.20467 cplx_x(764) → enzyme_NanoG0211_chl_rev. enzymeForm_NanoG0211_chl_rev_cplx_x(764), no gene assigned.
- protein_Cre05.g243451 → cplx_x(1408). cplxForm_x(1408), no gene assigned.
- 2.33183 cplx_x(1408) → enzyme_NanoG0221_chl. enzymeForm_NanoG0221_chl_cplx_x(1408), no gene assigned.
- 2.33183 cplx_x(1408) → enzyme_NanoG0221_chl_rev. enzymeForm_NanoG0221_chl_rev_cplx_x(1408), no gene assigned.
- protein_Cre09.g386758 → cplx_x(148). cplxForm_x(148), no gene assigned.
- 0.973487 cplx_x(148) → enzyme_NanoG0261_chl. enzymeForm_NanoG0261_chl_cplx_x(148), no gene assigned.
- 0.973487 cplx_x(148) → enzyme_NanoG0261_chl_rev. enzymeForm_NanoG0261_chl_rev_cplx_x(148), no gene assigned.